A KEGG organism pathway
Organism: Listeria monocytogenes SLCC2479 (serotype 3c) (Prokaryotes > Bacteria > Bacilli > Listeria)
Derived from the reference map by orthology, which does not show that the pathway is active here.

Genes:
- fliE (LMOSLCC2479_0722): flagellar hook-basal body complex protein [K02408]
- fliF (LMOSLCC2479_0723): flagellar M-ring protein [K02409]
- fliG (LMOSLCC2479_0724): flagellar motor switch protein [K02410]
- fliH (LMOSLCC2479_0725): putative flagellar assembly protein [K02411]
- fliI (LMOSLCC2479_0726): flagellum-specific ATP synthase [K02412; EC 7.4.2.8]
- fliM (LMOSLCC2479_0709): flagellar motor switch protein [K02416]
- fliN-1 (LMOSLCC2479_0703): putative flagellar motor switch protein [K02417]
- fliN-2 (LMOSLCC2479_0708): putative flagellar motor switch protein [K02417]
- LMOSLCC2479_0710: flagellar motor switch domain protein [K02417]
- fliP (LMOSLCC2479_0686): flagellar biosynthesis protein [K02419]
- fliQ (LMOSLCC2479_0687): flagellar biosynthetic protein [K02420]
- fliR (LMOSLCC2479_0688): flagellar biosynthetic protein [K02421]
- flhA (LMOSLCC2479_0690): flagellar biosynthesis protein [K02400]
- flhB (LMOSLCC2479_0689): flagellar biosynthetic protein [K02401]
- flgB (LMOSLCC2479_0720): flagellar basal-body rod protein [K02387]
- flgC (LMOSLCC2479_0721): flagellar basal-body rod protein [K02388]
- flgD (LMOSLCC2479_0706): flagellar hook assembly protein [K02389]
- flgE (LMOSLCC2479_0707): flagellar hook protein [K02390]
- flgG (LMOSLCC2479_0692): putative flagellar basal-body rod protein [K02392]
- flgK (LMOSLCC2479_0715): flagellar hook-associated protein 1-related protein [K02396]
- flgL (LMOSLCC2479_0716): flagellar hook-associated protein 3 [K02397]
- flaA (LMOSLCC2479_0700): flagellin protein [K02406]
- fliD (LMOSLCC2479_0717): flagellar hook-associated protein 2 [K02407]
- fliS (LMOSLCC2479_0718): flagellar chaperone protein [K02422]
- motA (LMOSLCC2479_0695): chemotaxis protein [K02556]
- motB (LMOSLCC2479_0696): chemotaxis protein [K02557]
- sigA (LMOSLCC2479_1515): RNA polymerase sigma-A factor [K03086]
- sigL (LMOSLCC2479_2522): RNA polymerase sigma-54 factor [K03092]

Name of this pathway: Flagellar assembly - Listeria monocytogenes SLCC2479 (serotype 3c)
KEGG pathway lmoy02040
Class: Cellular Processes > Cell motility
